Glycine, serine and threonine metabolism in Saccharomyces cerevisiae S288C
Subsystem of The Consensus Genome-Scale Metabolic Model of Yeast (hongzhonglu/digital_cell_course), a genome-scale metabolic model of Saccharomyces cerevisiae S288C. It holds 27 reactions and 22 genes.

reaction | equation | compartment | EC | gene rule | PMID
r_0215: aspartate kinase | ATP + L-aspartate => 4-phospho-L-aspartate + ADP | cytoplasm | 2.7.2.4 | HOM3 | 9315655
r_0219: aspartate-semialdehyde dehydrogenase | 4-phospho-L-aspartate + H+ + NADPH => L-aspartate 4-semialdehyde + NADP(+) + phosphate | cytoplasm | 1.2.1.11 | HOM2 | 2570346
r_0546: homoserine dehydrogenase (NADH) | H+ + L-aspartate 4-semialdehyde + NADH => L-homoserine + NAD | cytoplasm | 1.1.1.3 | HOM6 | 8500624, 11341914
r_0548: homoserine kinase | ATP + L-homoserine => ADP + H+ + O-phospho-L-homoserine | cytoplasm | 2.7.1.39 | THR1 | 8973190
r_1041: threonine synthase | H2O + O-phospho-L-homoserine => L-threonine + phosphate | cytoplasm | 4.2.3.1 | THR4 | 8082795
r_0692: L-threonine deaminase | L-threonine => 2-oxobutanoate + ammonium | cytoplasm | 4.3.1.17, 4.3.1.19 | CHA1 | 1628804
r_1040: threonine aldolase | L-threonine => acetaldehyde + L-glycine | cytoplasm | 4.1.2.48 | GLY1 | 9151955
r_0502: glycine hydroxymethyltransferase | L-serine + THF <=> 5,10-methylenetetrahydrofolate + H2O + L-glycine | cytoplasm | 2.1.2.1 | SHM2 | 8852837
r_0547: homoserine dehydrogenase (NADP) | H+ + L-aspartate 4-semialdehyde + NADPH => L-homoserine + NADP(+) | cytoplasm | 1.1.1.3 | HOM6 | 8500624
r_0676: L-allo-threonine dehydrogenase | L-allothreonine + NADP(+) <=> H+ + L-2-amino-3-oxobutanoate + NADPH | cytoplasm | 1.1.1.381 | ORA1 | 12535615
r_0500: glycine C-acetyltransferase | coenzyme A + L-2-amino-3-oxobutanoate => acetyl-CoA + L-glycine | cytoplasm | - | - | 3086094
r_1872: L-2-amino-3-oxobutanoate decarboxylation (spontaneous) | H+ + L-2-amino-3-oxobutanoate => aminoacetone + carbon dioxide | cytoplasm | - | - | -
r_0200: Aminoacetone:oxygen oxidoreductase(deaminating)(flavin-containing) | aminoacetone + H2O + oxygen => ammonium + hydrogen peroxide + methylglyoxal | cytoplasm | - | - | 3086094
r_0690: L-serine dehydrogenase | L-serine + NADP(+) => H+ + L-alpha-formylglycine + NADPH | cytoplasm | 1.1.1.381 | ORA1 | 12535615
r_0503: glycine hydroxymethyltransferase | L-serine + THF <=> 5,10-methylenetetrahydrofolate + H2O + L-glycine | mitochondrion | 2.1.2.1 | SHM1 | 22672422, 8852837
r_0501: glycine cleavage system | L-glycine + NAD + THF => 5,10-methylenetetrahydrofolate + ammonium + carbon dioxide + NADH | mitochondrion | 1.4.4.2, 1.8.1.4, 2.1.2.10 | GCV3 and GCV1 and LPD1 and GCV2 | -
r_0505: glycine-cleavage complex (lipoamide) | dihydrolipoamide + NAD => H+ + lipoamide + NADH | mitochondrion | 1.2.4.2, 1.4.4.2, 1.8.1.4, 2.1.2.10, 2.3.1.61 | (GCV3 and GCV1 and LPD1 and GCV2) or (KGD2 and LPD1 and KGD1) | -
r_0675: L-allo-threonine aldolase | L-allothreonine => acetaldehyde + L-glycine | cytoplasm | 4.1.2.48 | GLY1 | 9151955
r_0693: L-threonine deaminase | L-threonine => 2-oxobutanoate + ammonium | mitochondrion | 4.3.1.19 | ILV1 | 3289762
r_0891: phosphoglycerate dehydrogenase | 3-phosphonato-D-glycerate(3-) + NAD => 3-phospho-hydroxypyruvate + H+ + NADH | cytoplasm | 1.1.1.399, 1.1.1.95 | SER3 or SER33 | 12525494
r_0918: phosphoserine transaminase | 3-phospho-hydroxypyruvate + L-glutamate => 2-oxoglutarate + 3-phospho-serine | cytoplasm | 2.6.1.52 | SER1 | 8017107
r_4570: phosphoglycerate dehydrogenase | NAD + 2-hydroxyglutarate <=> 2-oxoglutarate + H+ + NADH | cytoplasm | 1.1.1.95 | SER33 or SER3 | -
r_0917: phosphoserine phosphatase (L-serine) | 3-phospho-serine + H2O => L-serine + phosphate | cytoplasm | 3.1.3.3 | SER2 | 1326413
r_0309: cystathionine beta-synthase | L-homocysteine + L-serine => H2O + L-cystathionine | cytoplasm | 4.2.1.22 | CYS4 | 10766767
r_0689: L-serine deaminase | L-serine => ammonium + pyruvate | cytoplasm | 4.3.1.17, 4.3.1.19 | CHA1 | 2194168
r_4344: acid phosphatase / phosphotransferase | H2O + O-phospho-L-threonine => L-threonine + phosphate | cytoplasm | 3.1.3.- | - | -
r_4407: D-O-Phosphoserine phosphohydrolase | H2O + O-phosphonatooxy-D-serine(2-) <=> phosphate + D-Serine | cytoplasm | 3.1.3.3 | - | -

Genes: HOM3, HOM2, CYS4, GCV3, GCV1, LPD1, GCV2, SHM2, SHM1, KGD2, KGD1, HOM6, THR1, GLY1, ORA1, CHA1, ILV1, SER3, SER33, SER2, SER1, THR4